Pyrimidine catabolism in Enterococcus faecalis UAA903
Subsystem of AGORA2 Enterococcus faecalis UAA903, a genome-scale metabolic model of Enterococcus faecalis UAA903, version 2.01. It holds 16 reactions and 12 genes.

1. Cytosine Deaminase, EC 3.5.4.1
   cytosine + Water + proton => Ammonium + uracil  (cytosol)
   Genes: SCK_RS05045 or SCK_RS08365 or SCK_RS05100 or SCK_RS08370

2. Pyrimidine-Nucleoside Phosphorylase (Uracil), EC 2.4.2.2, 2.4.2.3
   hydrogenphosphate + Uridine <=> alpha-D-Ribose 1-phosphate + uracil  (cytosol)
   Genes: SCK_RS04195

3. pyrimidine nucleoside phosphorylase cytosine, EC 2.4.2.2
   cytosine + alpha-D-Ribose 1-phosphate <=> Cytidine + hydrogenphosphate  (cytosol)
   Genes: SCK_RS04195

4. Cytidine Deaminase, EC 3.5.4.5
   Cytidine + Water + proton => Ammonium + Uridine  (cytosol)
   Genes: SCK_RS04205

5. DCMP Deaminase, EC 3.5.4.12
   dCMP + Water + proton <=> dUMP + Ammonium  (cytosol)
   Genes: SCK_RS13635

6. 5-Nucleotidase (dUMP), EC 3.1.3.5, 3.1.3.89
   dUMP + Water => Deoxyuridine + hydrogenphosphate  (cytosol)
   Genes: SCK_RS03840

7. NAD dependent dihydoorotic acid dehydrogenase
   (S)-dihydroorotate + Nicotinamide adenine dinucleotide => proton + Nicotinamide adenine dinucleotide - reduced + Orotate  (cytosol)
   Genes: 1157372.3.1603_11.peg or 1157372.3.1604_10.peg

8. Dihydropyrimidinase (5, 6-Dihydrouracil), EC 3.5.2.2
   5,6-dihydrouracil + Water => N-carbamoyl-beta-alaninate + proton  (cytosol)
   Genes: SCK_RS14070

9. Dihydropyrimidinase (Dihydrothymine), EC 3.5.2.2
   5,6-dihydrothymine + Water => 3-Ureidoisobutyrate + proton  (cytosol)
   Genes: SCK_RS14070

10. DUTP Diphosphatase, EC 3.6.1.-, 3.6.1.23, 3.6.1.9
   dUTP + Water => dUMP + proton + Diphosphate  (cytosol)
   Genes: SCK_RS03750

11. 5-Methylcytosine aminohydrolase, EC 3.5.4.1
   5-Methylcytosine + Water + proton => Ammonium + Thymine  (cytosol)
   Genes: SCK_RS08365 or SCK_RS05045 or SCK_RS08370 or SCK_RS05100

12. 5-Nucleotidase (UMP), EC 3.1.3.5
   Water + UMP => hydrogenphosphate + Uridine  (cytosol)
   Genes: SCK_RS03840

13. 5-Nucleotidase (dCMP), EC 3.1.3.5, 3.1.3.89
   dCMP + Water => Deoxycytidine + hydrogenphosphate  (cytosol)
   Genes: SCK_RS03840

14. Deoxycytidine Deaminase, EC 3.5.4.5
   Deoxycytidine + Water + proton => Deoxyuridine + Ammonium  (cytosol)
   Genes: SCK_RS04205

15. 5-Nucleotidase (CMP), EC 3.1.3.5, 3.1.3.91
   CMP + Water => Cytidine + hydrogenphosphate  (cytosol)
   Genes: SCK_RS03840

16. 5-Nucleotidase (dTMP), EC 3.1.3.35, 3.1.3.5, 3.1.3.89
   dTMP + Water => hydrogenphosphate + Thymidine  (cytosol)
   Genes: SCK_RS03840

Genes: SCK_RS05045, SCK_RS08365, SCK_RS05100, SCK_RS08370, SCK_RS04205, SCK_RS13635, 1157372.3.1603_11.peg, 1157372.3.1604_10.peg, SCK_RS14070, SCK_RS03750, SCK_RS03840, SCK_RS04195